De Novo Triacylglycerol Biosynthesis TG(8:0/a-15:0/i-14:0) (SMP0106530, PW107571)

Organism: Rattus norvegicus
Category: Metabolic

Description:
A triglyceride (TG, triacylglycerol, TAG, or triacylglyceride) is an ester derived from glycerol and three fatty acids. Triglycerides are the main constituents of body fat in humans and other animals, as well as vegetable fat. They are also present in the blood to enable the bidirectional transference of adipose fat and blood glucose from the liver, and are a major component of human skin oils (Wikipedia). De novo biosynthesis of triglycerides is also known as the phosphatidic acid pathway, and it is mainly associated with the liver and adipose tissue. All membrane-localized enzymes are coloured dark green in the image. First, dihydroxyacetone phosphate (or glycerone phosphate) from glycolysis is used by the cytosolic enzyme glycerol-3-phosphate dehydrogenase [NAD(+)] to synthesize sn-glycerol 3-phosphate. Second, the mitochondrial outer membrane enzyme glycerol-3-phosphate acyltransferase esterifies an acyl-group to the sn-1 position of sn-glycerol 3-phosphate to form 1-acyl-sn-glycerol 3-phosphate (lysophosphatidic acid or LPA). The next three steps are localized to the endoplasmic reticulum membrane. The enzyme 1-acyl-sn-glycerol-3-phosphate acyltransferase converts LPA into phosphatidic acid (1,2-diacyl-sn-glycerol 3-phosphate) by esterifying an acyl-group to the sn-2 position of the glycerol backbone. Next, magnesium-dependent phosphatidate phosphatase catalyzes the conversion of phosphatidic acid into diacylglycerol. Last, the enzyme diacylglycerol O-acyltransferase synthesizes triacylglycerol from diacylglycerol and a fatty acyl-CoA.

Steps:
1. NADH + Dihydroxyacetone phosphate + Hydrogen Ion => NAD + Glycerol 3-phosphate; catalyst: Glycerol-3-phosphate dehydrogenase [NAD(+)], cytoplasmic (Gpd1l)
2. Octanoyl-CoA + Glycerol 3-phosphate => Coenzyme A + LPA(8:0/0:0); catalyst: Glycerol-3-phosphate acyltransferase 2, mitochondrial (Gpat2)
3. Transport: LPA(8:0/0:0) [Mitochondrial Outer Membrane] => LPA(8:0/0:0) [Endoplasmic Reticulum Membrane]
4. LPA(8:0/0:0) + Anteisopentadecanoyl-CoA => Coenzyme A + PA(8:0/a-15:0); catalyst: 1-acylglycerol-3-phosphate O-acyltransferase 1
5. Water + PA(8:0/a-15:0) => DG(8:0/a-15:0/0:0) + Phosphate; catalyst: Lipin 2
6. DG(8:0/a-15:0/0:0) + Isotetradecanoyl-CoA => Coenzyme A + TG(8:0/a-15:0/i-14:0); catalyst: Diacylglycerol O-acyltransferase (Dgat1)

Linked pathways:
Glycolysis via Dihydroxyacetone phosphate

Proteins:
Glycerol-3-phosphate dehydrogenase [NAD(+)] (Gpd1l, D3ZAP9); Glycerol-3-phosphate acyltransferase 2, mitochondrial (Gpat2, D3ZI76); 1-acylglycerol-3-phosphate O-acyltransferase 1; Lipin 2; Diacylglycerol O-acyltransferase 1 (Dgat1, Q9ERM3)

Metabolites:
Anteisopentadecanoyl-CoA; Coenzyme A; DG(8:0/a-15:0/0:0); Dihydroxyacetone phosphate; Glycerol 3-phosphate; Hydrogen Ion; Isotetradecanoyl-CoA; LPA(8:0/0:0); NAD; NADH; Octanoyl-CoA; PA(8:0/a-15:0); Phosphate; TG(8:0/a-15:0/i-14:0); Water